A KEGG organism pathway
Organism: Microbacterium sp. BDGP8 (Prokaryotes > Bacteria > Actinomycetota > Microbacterium)
Projected from a reference pathway through KEGG orthologs, so not all of it need apply to this organism.
Only part of this genome's gene assignments is listed here.

## Interactions and regulation (reference wiring, genes placed by orthology)
- N-Acetyl-D-glucosamine is linked to nagE (relation type not given).
- nagE is linked to N-Acetyl-D-glucosamine 6-phosphate (relation type not given).

## Genes
- nagE (P6897_01165): N-acetylglucosamine PTS system EIICBA or EIICB component [K02804; EC 2.7.1.193]
- ptsP (P6897_12610): phosphoenolpyruvate-protein phosphotransferase (PTS system enzyme I) [K08483; EC 2.7.3.9]

The pathway described above: Phosphotransferase system (PTS) - Microbacterium sp. BDGP8
KEGG pathway mibd02060
Class: Environmental Information Processing > Membrane transport

The phosphoenolpyruvate (PEP)-dependent phosphotransferase system (PTS) is a major mechanism used by bacteria for uptake of carbohydrates, particularly hexoses, hexitols, and disaccharides, where the source of energy is from PEP. The PTS consists of two general components, enzyme I (EI) and histidine phosphocarrier protein (HPr), and of membrane-bound sugar specific permeases (enzymes II). Each enzyme II (EII) complex consists of one or two hydrophobic integral membrane domains (domains C and D) and two hydrophilic domains (domains A and B). EII complexes may exist as distinct proteins or as a single multidomain protein. The PTS catalyzes the uptake of carbohydrates and their conversion into their respective phosphoesters during transport. There are four successive phosphoryl transfers in the PTS. Initial autophosphorylation of EI, using PEP as a substrate, is followed by transfer of the phosphoryl group from EI to HPr. EIIA catalyzes the self-phosphoryl transfer from HPr after which the phosphoryl group is transferred to histidine or cysteine residues of EIIB. The sugar is transported through the membrane-bound EIIC and is phosphorylated by the appropriate sugar-specific EIIB.
